Pathway: Phenylalanine, tyrosine and tryptophan biosynthesis - Mycobacterium tuberculosis EAI5
KEGG pathway mtx00400
Organism: Mycobacterium tuberculosis EAI5 (Prokaryotes > Bacteria > Actinomycetota > Mycobacterium)
Projected from a reference pathway through KEGG orthologs, so not all of it need apply to this organism.
Class: Metabolism > Amino acid metabolism

[Shikimate pathway, phosphoenolpyruvate + erythrose-4P => chorismate (module M00022, partly present)]
(1) Phosphoenolpyruvate + D-Erythrose 4-phosphate => 2-Dehydro-3-deoxy-D-arabino-heptonate 7-phosphate. Phosphoenolpyruvate + D-Erythrose 4-phosphate + H2O <=> 2-Dehydro-3-deoxy-D-arabino-heptonate 7-phosphate + Orthophosphate (R01826, EC 2.5.1.54). Catalysed by 3-deoxy-7-phosphoheptulonate synthase: M943_11265.
(2) 2-Dehydro-3-deoxy-D-arabino-heptonate 7-phosphate => 3-Dehydroquinate. 2-Dehydro-3-deoxy-D-arabino-heptonate 7-phosphate <=> 3-Dehydroquinate + Orthophosphate (R03083, EC 4.2.3.4). Catalysed by 3-dehydroquinate synthase: M943_13120.
(3) 3-Dehydroquinate <=> 3-Dehydroshikimate. 3-Dehydroquinate <=> 3-Dehydroshikimate + H2O (R03084, EC 4.2.1.10). Catalysed by 3-dehydroquinate dehydratase II: M943_13115.
(4) 3-Dehydroshikimate <=> Shikimate. Reaction R02413. No gene is listed for this step.
(5) Shikimate => Shikimate 3-phosphate. ATP + Shikimate <=> ADP + Shikimate 3-phosphate (R02412, EC 2.7.1.71). Catalysed by shikimate kinase: M943_13125.
(6) Shikimate 3-phosphate <=> 5-O-(1-Carboxyvinyl)-3-phosphoshikimate. Phosphoenolpyruvate + Shikimate 3-phosphate <=> Orthophosphate + 5-O-(1-Carboxyvinyl)-3-phosphoshikimate (R03460, EC 2.5.1.19). Catalysed by 3-phosphoshikimate 1-carboxyvinyltransferase: M943_16680.
(7) 5-O-(1-Carboxyvinyl)-3-phosphoshikimate => Chorismate. 5-O-(1-Carboxyvinyl)-3-phosphoshikimate <=> Chorismate + Orthophosphate (R01714, EC 4.2.3.5). Catalysed by chorismate synthase: M943_13130.

[Tryptophan biosynthesis, chorismate => tryptophan (module M00023, partly present)]
(1) Chorismate => Anthranilate. Chorismate + Ammonia <=> Anthranilate + Pyruvate + H2O (R00985, EC 4.1.3.27). Catalysed by anthranilate synthase component I: M943_08385. Alternatively: Chorismate + L-Glutamine <=> Anthranilate + Pyruvate + L-Glutamate (R00986, EC 4.1.3.27). Catalysed by anthranilate synthase component I: M943_08385.
(2) Anthranilate <=> N-(5-Phospho-D-ribosyl)anthranilate. Reaction R01073. No gene is listed for this step.
(3) N-(5-Phospho-D-ribosyl)anthranilate <=> 1-(2-Carboxyphenylamino)-1-deoxy-D-ribulose 5-phosphate (R03509, EC 5.3.1.24). Catalysed by phosphoribosyl isomerase A: M943_08355.
(4) 1-(2-Carboxyphenylamino)-1-deoxy-D-ribulose 5-phosphate <=> Indoleglycerol phosphate. 1-(2-Carboxyphenylamino)-1-deoxy-D-ribulose 5-phosphate <=> Indoleglycerol phosphate + CO2 + H2O (R03508, EC 4.1.1.48). Catalysed by indole-3-glycerol phosphate synthase: M943_08395.
(5) Indoleglycerol phosphate <=> L-Tryptophan. L-Serine + Indoleglycerol phosphate <=> L-Tryptophan + D-Glyceraldehyde 3-phosphate + H2O (R02722, EC 4.2.1.20). Catalysed by tryptophan synthase alpha chain: M943_08405; tryptophan synthase beta chain: M943_08400.

[Phenylalanine biosynthesis, chorismate => phenylpyruvate => phenylalanine (module M00024, partly present)]
(1) Chorismate <=> Prephenate (R01715, EC 5.4.99.5). Catalysed by chorismate mutase: M943_04970, M943_09790.
(2) Prephenate => Phenylpyruvate. Prephenate <=> Phenylpyruvate + H2O + CO2 (R01373, EC 4.2.1.51). Catalysed by prephenate dehydratase: M943_19705.
(3) Phenylpyruvate <=> L-Phenylalanine. L-Phenylalanine + 2-Oxoglutarate <=> Phenylpyruvate + L-Glutamate (R00694, EC 2.6.1.9). Catalysed by histidinol-phosphate aminotransferase: M943_19385, M943_11550, M943_08340.

[Tyrosine biosynthesis, chorismate => HPP => tyrosine (module M00025, partly present)]
(1) Chorismate <=> Prephenate. Reaction R01715 (M943_04970, M943_09790), as in step 1 of module M00024.
(2) Prephenate <=> 3-(4-Hydroxyphenyl)pyruvate. Prephenate + NAD+ <=> 3-(4-Hydroxyphenyl)pyruvate + CO2 + NADH + H+ (R01728, EC 1.3.1.12). Catalysed by prephenate dehydrogenase: M943_19285.
(3) 3-(4-Hydroxyphenyl)pyruvate <=> L-Tyrosine. L-Tyrosine + 2-Oxoglutarate <=> 3-(4-Hydroxyphenyl)pyruvate + L-Glutamate (R00734, EC 2.6.1.9). Catalysed by histidinol-phosphate aminotransferase: M943_19385, M943_11550, M943_08340.

[Further reactions]
* L-Arogenate => L-Phenylalanine. L-Arogenate <=> L-Phenylalanine + H2O + CO2 (R00691, EC 4.2.1.51). Catalysed by prephenate dehydratase: M943_19705.
* Indoleglycerol phosphate <=> Indole. Indoleglycerol phosphate <=> Indole + D-Glyceraldehyde 3-phosphate (R02340, EC 4.2.1.20). Catalysed by tryptophan synthase alpha chain: M943_08405; tryptophan synthase beta chain: M943_08400.
* Indole => L-Tryptophan. L-Serine + Indole <=> L-Tryptophan + H2O (R00674, EC 4.2.1.20). Catalysed by tryptophan synthase alpha chain: M943_08405; tryptophan synthase beta chain: M943_08400.
